Exchange and demand reactions in an organism or community that the file does not name
Subsystem of SRR9220356.asm1 (Gibbons-Lab/2021_microbiome_course_data), a genome-scale metabolic model of an organism or community that the file does not name. It holds 458 reactions.

Boundary reactions, cytosol, leaves the system: 2-Octaprenyl-6-hydroxyphenol; P-Cresol; S-Adenosyl-4-methylthio-2-oxobutanoate; Heme O C49H56FeN4O5; Lipoate (protein bound); Siroheme.
Boundary reactions, extracellular space, both ways: (R)-Propane-1,2-diol; (S)-Propane-1,2-diol; 1,4-alpha-D-glucan; 1,5-Diaminopentane; 2',3'-Cyclic AMP; 2',3'-Cyclic CMP; 2',3'-Cyclic GMP; 2',3'-Cyclic UMP; 2,3-diaminopropionate; 2,5-diketo-D-gluconate; Meso-2,6-Diaminoheptanedioate; 2-Aminoethylphosphonate; 2-Dehydro-3-deoxy-D-gluconate; 2 Hydroxymethyl phenol; N 2 methyl 3 5 dinitrophenyl 4 methyl 3 5 dinitroaniline; D-Glycerate 2-phosphate; 2-Phosphoglycolate; 3,4-Dihydroxyphenylacetaldehyde; N N bis 3 5 dinitrotolyl amine; 3 AMP; 3 CMP; Guanosine 3 phosphate; 3 Hydroxy 4 acetylthiobutanoic acid; 3-hydroxycinnamic acid; 3 Hydroxyphenylacetic acid C8H8O3; 3-(3-hydroxy-phenyl)propionate; 3-Methylbutanoic acid; 3-Oxoadipate; 3-Phospho-D-glycerate; 3 UMP; 4-Aminobutanoate; 4-aminobenzoyl-glutamate; 4-Amino-5-hydroxymethyl-2-methylpyrimidine; 4-Hydroxy-benzyl alcohol; 4 Hydroxyphenylacetic acid C8H8O3; 4-Hydroxyphenylacetaldehyde; 4-Hydroxyphenylacetate; Trans 4 Hydroxy L proline; 4-Hydroxy-L-threonine; 4 Oxopentanoate; 5-Dehydro-D-gluconate; 5'-deoxyribose; 5-Methylthio-5-deoxy-D-ribulose 1-phosphate; 5-Methylthio-D-ribose; 6 Aminopenicillanic acid; 6 acetylthiohexanoic acid; L-alanine-D-glutamate-meso-2,6-diaminoheptanedioate-D-alanine; L-alanine-D-glutamate-meso-2,6-diaminoheptanedioate; L-alanine-D-glutamate; L-alanine-L-glutamate; L-Cysteate; Acetate; Acetoacetate; Acetaldehyde; N-Acetyl-D-galactosamine 1-phosphate; N-Acetyl-D-galactosamine; N-Acetyl-D-glucosamine 1-phosphate; N-Acetyl-D-glucosamine; N-Acetyl-D-mannosamine; N-Acetylmuramate; N-Acetylneuraminate; Cis-Aconitate; O-Acetyl-L-serine; R Acetoin; Acetamide; Adenine; Adenosine; Agmatine; Aminoimidazole-riboside; 2-Oxoglutarate; Beta-Alanine; Ala L asp L; Ala L glu L; Ala-L-Thr-L; D-Alanine; L-Alanine; Ala-Gln; Ala-His; Ala-Leu; D-Alanyl-D-alanine; L-alanylglycine; L alaninylhistidine; L alaninylleucine; L alaninylthreonine; L alaninyltryptophan; D-Allose; Allantoin; AMP; N-Acetyl-D-glucosamine(anhydrous)N-Acetylmuramic acid; D Arabinose; L-Arabinose; Arbutin; L-Arginine; L-Ascorbate; L-Asparagine; Arsenite; Arsenate; L-Aspartate; Biotin; Butyrate (n-C4:0); Butanesulfonate; Butanesulfonate; Benzoate; Benzyl alcohol; Calcium; L-Carnosine; Catechol; Cellobiose; Cys Gly; Choline; Choline sulfate; N,N'-diacetylchitobiose; Citrate; Chloride; Carboxymycobactin T (R=8 carbon, final carbon is carboxyl group); CMP; CO2; Co2+; Coprogen; Coprogen unloaded (no Fe(III)); Creatine cytosol; L-Carnitine; Cytosine; Crotonobetaine; Copper; Cu+; Hydrogen cyanide; Cyanate; D-Cysteine; L-Cysteine; Cytidine; Diacetylchitobiose; Deoxyadenosine; DAMP; Decanoate (n-C10:0); DCMP; Deoxycytidine; Dodecanoate (n-C12:0); DGMP; Deoxyguanosine; Dihydroxyacetone; DIMP C10H12N4O7P; Deoxyinosine; Dimethyl sulfide; Dimethyl sulfoxide; Dopamine; Deoxyribose; DTMP; DUMP; Deoxyuridine.
Boundary reactions, extracellular space, both ways: 1-deoxy-D-xylulose; D-Xylonate; Enterochelin; Ethanolamine; Ethanesulfonate; Ethanesulfonate; Ethanol; D-Fructose 6-phosphate; Flavin adenine dinucleotide oxidized; Formaldehyde; Iron(III) chelated carboxymycobactin T (R=8 carbon, final carbon is carboxyl group); Fe2+; Iron (Fe3+); Fe(III)dicitrate; 2-3-dihydroxybenzoylserine trimer-Fe-III; Ferric 2,3-dihydroxybenzoylserine; Fe(III)hydroxamate; Fe(III)hydoxamate, unloaded; Ferrypyoverdine P putida KT2440 specific; Fe-enterobactin; Generic ferrioxamine-Fe-III; Ferroxamine minus Fe(3); FMN C17H19N4O9P; Folate; Formate; N-Formimidoyl-L-glutamate; Formamide; D-Fructose; Fructoselysine; D-Fructuronate; L-Fucose; Fumarate; D-Glucose 1-phosphate; Sn-Glycero-3-phosphocholine; Sn-Glycero-3-phosphoethanolamine; Glycerophosphoglycerol; Sn-Glycero-3-phospho-1-inositol; Glycerophosphoserine; D-Glucose 6-phosphate; Alpha-D-Galactose 1-phosphate; Beta D-Galactose; D-Galactose; D Galactosamine C6H13NO5; D-Galactarate; D-Galactonate; L-Galactonate; D Galactarate; Galactitol; D-Galacturonate; D-Glucosamine 6-phosphate; D-Glucosamine; GDP; D-Glucose; Alpha D-glucose; D-Gluconate; D-Glucarate; D-Glucuronate 1-phosphate; D-Glucuronate; L-Glutamine; L-Glutamate; Beta-1,3/1,4-glucan (Barley, n=4, Glc beta1->3,4 Glc); Beta-1,3/1,4-glucan (Barley, n=6, Glc beta1->3,4 Glc); Gly asn L; Gly asp L; Gly-Cys; Glycine; Gly-Gln; Gly glu L; Gly-Leu; Gly-Met; Gly-Phe; Gly pro L C7H12N2O3; Gly-Tyr; D-Glyceraldehyde; Glycine betaine; Glycerol 2-phosphate; Glycerol 3-phosphate; (R)-Glycerate; Glycerol; Glycolate; L glycinylglutamine; L glycinylglutamate; Glycylglycine; Glycine-glycine-glutamine tripeptide; L Glycinylmethionine; Glycylphenylalanine; L glycinylserine; GMP; Guanosine; Oxidized glutathione; Reduced glutathione; GTP; Guanine; Hydrogen; Hydrogen peroxide; H2O; Hydrogen sulfide; H+; Bicarbonate; Hexadecanoate (n-C16:0); Hexadecenoate (n-C16:1); Hexanesulfonate; L-Histidine; L histidinylglycine; L histidinylhistidine; L-Homoserine; Heptanoate; Hydroquinone; Hexanoate (n-C6:0); Hypoxanthine; Isobutanol; Isocitrate; L-Idonate; L-Isoleucine; IMP; Indole 3 acetate; Indole; Myo-Inositol; Inosine; Isethionic acid; Iron bound extracellular staphyloferrin A; Iron bound extracellular staphyloferrin B; Isethionate; Potassium; D-Lactate; L-Lactate; Lactose; L-Leucine; Leucylleucine; Lipoate; Laminaribiose; Linoleic acid (all cis C18:2) n-6; L-Lysine; Lysine-glutamine-glycine tripeptide; L-Lyxose; 4-methylphenol; M-Xylene; Alpha Methyl D glucoside; D-Malate; L-Malate; Maltose; Maltoheptaose; Maltohexaose; Maltopentaose; Maltotriose; Maltotetraose; D-Mannose 6-phosphate; D-Mannose; 2(alpha-D-Mannosyl)-D-glycerate; Beta Methylglucoside.
Boundary reactions, extracellular space, both ways: Melibiose; Methanol; Met L ala L C8H16N2O3S; D-Methionine; L-Methionine; 1-O-methyl-Beta-D-glucuronate; L methionine R oxide; L Methionine S oxide; L-methionine-R-sulfoxide; L-Methionine Sulfoxide; Magnesium; Myo-Inositol hexakisphosphate; S-Methyl-L-methionine; Manganese; D-Mannitol; Molybdate; Methanesulfonate; (2R,4S)-2-methyl-2,3,3,4-tetrahydroxytetrahydrofuran; Nitrous oxide; Nicotinate; Ammonium; NMN; Nitrite; Nitrate; Nitric oxide; Nonanoate; O2; Superoxide anion; Oxaloacetate; Octadecanoate (n-C18:0); Octadecenoate (n-C18:1); Octanoate (n-C8:0); D-Ornithine; L Ornithine; Ornithine; Orotate; P-methyltoluene; Phenylacetic acid; Phenylacetaldehyde; Phenylethyl alcohol; Phenethylamine; Penicillin G C16H18N2O4S; Pentanesulfonate; Phosphoenolpyruvate; L-Phenylalanine; 10 Phenyldecanoic acid; 7 Phenylheptanoic acid; 6 Phenylhexanoic acid; Protoheme; 9 Phenylnonanoic acid; 8 Phenyloctanoic acid; 5 phenylvaleric acid; Phosphate; Pimelate; (R)-Pantothenate; Propionate (n-C3:0); Propanal; Phosphonate; Diphosphate; Phenylpropanoate; Phosphonate; L-Proline; L-Prolinylglycine; Proline-histidine-glutamine tripeptide; O-Phospho-L-serine; Pseudouridine; Pentanoate; Putrescine; Petroselaidic acid; Pyridoxamine; Pyridoxal; Pyridoxine; Pyoverdine P putida specific; Pyruvate; Quinate; Alpha-D-Ribose 5-phosphate; Raffinose; D-Ribose; Riboflavin C17H20N4O6; L-Rhamnose; N Ribosylnicotinamide; Sulfur; Salmochelin-S2-Fe-III; Salmochelin-S4; Salmochelin-S4-Fe-III; Salmochelin-SX; Salicin; D-Sorbitol; Selenate; D-Serine; L-Serine; Serine-glutamine-glycine tripeptide; Siroheme; Shikimate; Selenite; Sulfite; Sulfate; Spermidine; Staphyloferrin A; Staphyloferrin B; Succinate; Sucrose; Sulfoacetate; Sulfoacetate; D-Tagatose; D-tartrate; L-tartrate; Taurine; Thiocyanate; Tetrathionate; Tagatose; Thiamin; L-Threonine; L-Threonine O-3-phosphate; Thymine; Thymidine; Trimethylamine; Trimethylamine N-oxide; 2 4 6 Trinitrotoluene; Toluene; Trehalose; L-Tryptophan; Thiosulfate; Tetradecanoate (n-C14:0); Tetradecenoate (n-C14:1); Trithionate; Tyramine; L-Tyrosine; Phosphotyrosine; UDP-N-acetyl-D-glucosamine; Undecaprenyl diphosphate; Undecaprenyl phosphate; UDP-N-acetyl-D-galactosamine; UDPglucose; UDPgalactose; UDP-D-glucuronate; UMP; Uracil; Urate; Urea; Uridine; D Valine; L-Valine; Xanthine; Xanthosine 5'-phosphate; Xanthosine; Xylotriose; D-Xylose; Xylan (4 backbone units, 1 glcur side chain); Xylobiose.
Boundary reactions, extracellular space, both ways: L-Xylulose; Zinc.